82541.19 (emmamglass/ProbioticsAndWomensHealth): Peptidoglycan biosynthesis
Organism: Cupriavidus gilardii
6 reactions and 13 genes.
The model file names no subsystems; reactions are grouped by the subsystem or pathway that their identifiers have in BiGG, VMH, KEGG or MetaCyc, so a group may be only a fragment of its pathway.
The model names genes by KEGG entries, such as hmo:HM1_1592. These are probably homologs, not this organism's own genes.

reaction | equation | compartment | EC | gene rule | PMID
Udp-N-Acetylmuramoyl-L-Alanyl-D-Glutamyl-L-Lysine:Alanyl-D-Alanine Ligase (Adp-Forming) | UDP-N-acetylmuramoyl-L-alanyl-D-glutamyl-L-lysine + ATP + Ala-Ala <-> UDP-N-acetylmuramoyl-L-alanyl-D-glutamyl-L-lysyl-D-alanyl-D-alanine + ADP + Phosphate + H+ | cytosol | 6.3.2.10 | hmo:HM1_1592 or net:Neut_0908 or cgd:CR3_2412 or halk:CUU95_12670 | -
Undecaprenyl-diphosphate phosphohydrolase | Bactoprenyl diphosphate + H2O -> Undecaprenylphosphate + Phosphate + 2 H+ | cytosol | 3.6.1.27 | slx:SLAV_17990 or tmai:FVE67_06405 or bfv:C628_14340 or cgd:CR3_0534 or psed:DM292_00360 or sdj:NCTC13534_03031 | -
Udpmurac(Oyl-L-Ala-D-Gamma-Glu-L-Lys-D-Ala-D-Ala):Undecaprenyl-Phosphate Phospho-N-Acetylmuramoyl-Pentapeptide-Transferase | UDPMurAc(oyl-L-Ala-D-gamma-Glu-L-Lys-D-Ala-D-Ala) + Undecaprenylphosphate <-> MurAc(oyl-L-Ala-D-gamma-Glu-L-Lys-D-Ala-D-Ala)-diphospho- undecaprenol + UMP | cytosol | 2.7.8.13 | cgd:CR3_2411 | -
Udp-N-Acetylmuramoyl-L-Alanyl-Gamma-D-Glutamyl-Meso-2,6-Diaminopimeloyl-D-Alanyl-D-Alanine:Undecaprenyl-Phosphate Phospho-N-Acetylmuramoyl-Pentapeptide-Transferase | Undecaprenylphosphate + UDP-N-acetylmuramoyl-L-alanyl-D-glutamyl-6-carboxy-L-lysyl-D-alanyl- D-alanine <-> Undecaprenyl-diphospho-N-acetylmuramoyl-L-alanyl-D-glutamyl-meso-2-6-diaminopimeloyl-D-alanyl-D-alanine + UMP | cytosol | 2.7.8.13 | cgd:CR3_2411 | -
Udp-N-Acetyl-D-Glucosamine:Undecaprenyl-Diphospho-N-Acetylmuramoyl-L-Alanyl-Gamma-D-Glutamyl-Meso-2,6-Diaminopimeloyl-D-Alanyl-D-Alanine 4-Beta-N-Acetylglucosaminlytransferase | Undecaprenyl-diphospho-N-acetylmuramoyl-L-alanyl-D-glutamyl-meso-2-6-diaminopimeloyl-D-alanyl-D-alanine + UDP-N-acetylglucosamine <-> Undecaprenyl-diphospho-N-acetylmuramoyl--N-acetylglucosamine-L-ala-D-glu-meso-2-6-diaminopimeloyl-D-ala-D-ala + UDP | cytosol | 2.4.1.227 | lxy:O159_16300 or cgd:CR3_2408 | -
Udp-N-Acetyl-D-Glucosamine:N-Acetyl-Alpha-D-Muramyl(Oyl-L-Ala-Gamma-D-Glu-L-Lys-D-Ala-D-Ala)-Diphosphoundecaprenol 4-Beta-N-Acetylglucosaminlytransferase | UDP-N-acetylglucosamine + MurAc(oyl-L-Ala-D-gamma-Glu-L-Lys-D-Ala-D-Ala)-diphospho- undecaprenol <-> Undecaprenyl-diphospho-N-acetylmuramoyl-(N-acetylglucosamine)-L-alanyl-gamma-D-glutamyl-L-lysyl-D-alanyl-D-alanine + UDP | cytosol | 2.4.1.227 | lxy:O159_16300 or cgd:CR3_2408 | -